Phosphotransferase system (PTS) - Pandoraea pnomenusa 3kgm
KEGG pathway ppk02060
Organism: Pandoraea pnomenusa 3kgm (Prokaryotes > Bacteria > Betaproteobacteria > Pandoraea)
Genes are placed on KEGG's reference pathway by orthology. The organism may not use every step.
Class: Environmental Information Processing > Membrane transport

The phosphoenolpyruvate (PEP)-dependent phosphotransferase system (PTS) is a major mechanism used by bacteria for uptake of carbohydrates, particularly hexoses, hexitols, and disaccharides, where the source of energy is from PEP. The PTS consists of two general components, enzyme I (EI) and histidine phosphocarrier protein (HPr), and of membrane-bound sugar specific permeases (enzymes II). Each enzyme II (EII) complex consists of one or two hydrophobic integral membrane domains (domains C and D) and two hydrophilic domains (domains A and B). EII complexes may exist as distinct proteins or as a single multidomain protein. The PTS catalyzes the uptake of carbohydrates and their conversion into their respective phosphoesters during transport. There are four successive phosphoryl transfers in the PTS. Initial autophosphorylation of EI, using PEP as a substrate, is followed by transfer of the phosphoryl group from EI to HPr. EIIA catalyzes the self-phosphoryl transfer from HPr after which the phosphoryl group is transferred to histidine or cysteine residues of EIIB. The sugar is transported through the membrane-bound EIIC and is phosphorylated by the appropriate sugar-specific EIIB.

## Interactions and regulation (reference wiring, genes placed by orthology)
- Key: -> activation, -| inhibition, => induced expression, =| repressed expression, --- binding, -+- dissociation, ..> indirect effect, -/- lost interaction, ... state change.
- U875_21245 [ptsI] -> U875_21250 [ptsH] (phosphorylation)
- U875_21250 [ptsH] -> U875_21255 [manXa] (phosphorylation)
- U875_21255 [manXa] is linked to D-Mannose 6-phosphate (relation type not given)
- D-Mannose is linked to U875_21255 [manXa] (relation type not given)
- Nitrogen is linked to U875_20920 [ptsN] (relation type not given)

## Genes
- U875_21245: phosphoenolpyruvate-protein phosphotransferase [K08483; EC 2.7.3.9]
- U875_21250: phosphocarrier protein HPr [K02784]
- U875_21255: PTS sugar transporter subunit IIB [K02793; EC 2.7.1.191]
- U875_20920: PTS sugar transporter subunit IIA [K02806; EC 2.7.1.-]
